One subsystem of Path2Models BMID000000141576, a genome-scale metabolic model of Listeria monocytogenes serovar 1/2a (strain ATCC BAA-679 / EGD-e): 23 reactions and 33 genes.
The model assigns no subsystems; reactions are grouped by the KEGG pathway of their KEGG reaction, so a group may be only a fragment of its pathway. Arrows are two-way because the pipeline did not curate directions.

1. pyruvate:pyruvate acetaldehydetransferase (decarboxylating), EC 2.2.1.6, 4.1.3.18
   H(+) + 2 pyruvate <-> CO(2) + 2-acetyllactate  (intracellular)
   Genes: ilvB or ilvH or alsS or MetaCyc_LMO1984_MONOMER or MetaCyc_LMO1985_MONOMER or MetaCyc_LMO2006_MONOMER
   KEGG R00006, R00226

2. 2,3-Dihydroxy-3-methylbutanoate:NADP+ oxidoreductase (isomerizing), EC 1.1.1.86
   H(+) + 2-acetyllactate + NADPH <-> NADP(+) + 2,3-dihydroxy-3-methylbutanoate  (intracellular)
   Genes: ilvC or MetaCyc_LMO1986_MONOMER
   KEGG R03051, R04439

3. 2,3-Dihydroxy-3-methylbutanoate hydro-lyase, EC 4.2.1.9
   2,3-dihydroxy-3-methylbutanoate <-> H2O + 3-methyl-2-oxobutanoate  (intracellular)
   Genes: ilvD or MetaCyc_LMO1983_MONOMER
   KEGG R01209, R04441

4. L-Valine:2-oxoglutarate aminotransferase, EC 2.6.1.42, 2.6.1.6
   3-methyl-2-oxobutanoate + L-glutamate <-> L-valine zwitterion + 2-oxoglutarate  (intracellular)
   Genes: lmo0978 or MetaCyc_LMO1619_MONOMER
   KEGG R01214

5. 5,10-Methylenetetrahydrofolate:3-methyl-2-oxobutanoate hydroxymethyltransferase, EC 2.1.2.11
   (6R)-5,10-methylenetetrahydrofolate + H2O + 3-methyl-2-oxobutanoate <-> (6S)-5,6,7,8-tetrahydrofolate + 2-dehydropantoate  (intracellular)
   Genes: panB
   KEGG R01226

6. (R)-Pantoate:NADP+ 2-oxidoreductase, EC 1.1.1.169
   H(+) + NADPH + 2-dehydropantoate <-> NADP(+) + (R)-pantoate  (intracellular)
   Genes: lmo2046
   KEGG R02472

7. 5,6-Dihydrouracil:NADP+ oxidoreductase, EC 1.3.1.1, 1.3.1.2
   H(+) + uracil + NADPH <-> NADP(+) + 5,6-dihydrouracil  (intracellular)
   KEGG R00978

8. 5,6-Dihydrouracil amidohydrolase, EC 3.5.2.2
   H2O + 5,6-dihydrouracil <-> H(+) + N-carbamoyl-beta-alaninate  (intracellular)
   Genes: MetaCyc_LMO0458_MONOMER
   KEGG R02269

9. N-Carbamoyl-beta-alanine amidohydrolase, EC 3.5.1.6
   2 H(+) + H2O + N-carbamoyl-beta-alaninate <-> CO(2) + beta-alanine zwitterion + NH4(+)  (intracellular)
   KEGG R00905

10. (R)-Pantoate:beta-alanine ligase (AMP-forming), EC 6.3.2.1
   H(+) + diphosphate(3-) + AMP + (R)-pantothenate <-> beta-alanine zwitterion + ATP + (R)-pantoate  (intracellular)
   Genes: panC
   KEGG R02473

11. L-aspartate 1-carboxy-lyase (beta-alanine-forming), EC 4.1.1.11, 4.1.1.15
   H(+) + L-aspartate(1-) <-> CO(2) + beta-alanine zwitterion  (intracellular)
   Genes: lmo0447 or lmo2363 or lmo2434 or panD
   KEGG R00489

12. Pantothenate amidohydrolase, EC 3.5.1.22
   H2O + (R)-pantothenate <-> beta-alanine zwitterion + (R)-pantoate  (intracellular)
   Genes: panC
   KEGG R02474

13. N-[(R)-4'-Phosphopantothenoyl]-L-cysteine carboxy-lyase, EC 4.1.1.36
   H(+) + N-[(R)-4-phosphonatopantothenoyl]-L-cysteinate <-> CO(2) + D-pantetheine 4'-phosphate  (intracellular)
   Genes: lmo1825 or MetaCyc_LMO1825_MONOMER
   KEGG R03269

14. ATP:pantothenate 4'-phosphotransferase, EC 2.7.1.33, 2.7.1.34
   H(+) + D-pantetheine 4'-phosphate + ADP <-> pantetheine + ATP  (intracellular)
   Genes: lmo0221 or lmo0922
   KEGG R02971

15. ATP:pantetheine-4'-phosphate adenylyltransferase, EC 2.7.7.3
   H(+) + ATP + D-pantetheine 4'-phosphate <-> diphosphate(3-) + 3'-dephospho-CoA(2-)  (intracellular)
   Genes: coaD or MetaCyc_LMO2052_MONOMER
   KEGG R03035

16. ATP:dephospho-CoA 3'-phosphotransferase, EC 2.7.1.24
   H(+) + CoA + ADP <-> ATP + 3'-dephospho-CoA(2-)  (intracellular)
   Genes: coaE or MetaCyc_LMO1563_MONOMER
   KEGG R00130

17. Dephospho-CoA nucleotidohydrolase, EC 3.6.1.9
   H2O + 3'-dephospho-CoA(2-) <-> 2 H(+) + AMP + D-pantetheine 4'-phosphate  (intracellular)
   Genes: coaD
   KEGG R03036

18. [Acyl-carrier-protein] 4'-pantetheine-phosphohydrolase, EC 3.1.4.14
   H2O + holo-[acyl-carrier protein] <-> apo-[acyl-carrier protein] + D-pantetheine 4'-phosphate  (intracellular)
   Genes: MetaCyc_LMO0611_MONOMER or MetaCyc_LMO0786_MONOMER
   KEGG R01623

19. CoA:apo-[acyl-carrier-protein] pantetheinephosphotransferase, EC 2.7.8.-, 2.7.8.7
   CoA + apo-[acyl-carrier protein] <-> adenosine 3',5'-bisphosphate + holo-[acyl-carrier protein]  (intracellular)
   Genes: acpS or MetaCyc_LMO0885_MONOMER
   KEGG R01625

20. (R)-4'-Phosphopantothenate:L-cysteine ligase, EC 6.3.2.5
   H(+) + diphosphate(3-) + AMP + N-[(R)-4-phosphonatopantothenoyl]-L-cysteinate <-> ATP + (R)-4'-phosphopantothenate + L-cysteine zwitterion  (intracellular)
   Genes: lmo1825
   KEGG R04230

21. (R)-4'-Phosphopantothenate:L-cysteine ligase, EC 6.3.2.5
   (R)-4'-phosphopantothenate + L-cysteine zwitterion + CTP(3-) <-> H(+) + diphosphate(3-) + CMP + N-[(R)-4-phosphonatopantothenoyl]-L-cysteinate  (intracellular)
   Genes: lmo1825 or MetaCyc_LMO1825_MONOMER
   KEGG R04231

22. ATP:pantothenate 4'-phosphotransferase, EC 2.7.1.33
   H(+) + N-[(R)-4-phosphonatopantothenoyl]-L-cysteinate + ADP <-> ATP + N-[(R)-pantothenoyl]-L-cysteinate  (intracellular)
   Genes: lmo0221 or lmo0922
   KEGG R04391

23. ATP:pantothenate 4'-phosphotransferase, EC 2.7.1.33
   H(+) + (R)-4'-phosphopantothenate + ADP <-> ATP + (R)-pantothenate  (intracellular)
   Genes: lmo0221 or lmo0922 or MetaCyc_LMO0922_MONOMER
   KEGG R03018

Genes: lmo0978, MetaCyc_LMO1619_MONOMER, ilvD, MetaCyc_LMO1983_MONOMER, ilvB, ilvH, alsS, MetaCyc_LMO1984_MONOMER, MetaCyc_LMO1985_MONOMER, MetaCyc_LMO2006_MONOMER, panC, lmo0447, lmo2363, lmo2434, panD, coaE, MetaCyc_LMO1563_MONOMER, acpS, MetaCyc_LMO0885_MONOMER, lmo0221, lmo0922, lmo1825, MetaCyc_LMO1825_MONOMER, MetaCyc_LMO0922_MONOMER, lmo2046, panB, ilvC, MetaCyc_LMO1986_MONOMER, coaD, MetaCyc_LMO2052_MONOMER, MetaCyc_LMO0611_MONOMER, MetaCyc_LMO0786_MONOMER, MetaCyc_LMO0458_MONOMER

Subsystem: Pantothenate and CoA biosynthesis